ATP-driven transport in an organism or community that the file does not name
Subsystem of NL_bin_34_pep (JianfengLiu1/Biohydrogen_GEMs_iMeta), a genome-scale metabolic model of an organism or community that the file does not name. It holds 10 reactions and 2 genes.
The model file names no subsystems; reactions are grouped by the subsystem or pathway that their identifiers have in BiGG, VMH, KEGG or MetaCyc, so a group may be only a fragment of its pathway.

1. L-arginine transport via ABC system, EC 3.6.3.21
   L-Arginine [extracellular space] + ATP [cytosol] + H2O [cytosol] → ADP [cytosol] + L-Arginine [cytosol] + H+ [cytosol] + Phosphate [cytosol]
   Genes: NL_bin_34_GM001746

2. L-asparagine transport via ABC system
   L-Asparagine [extracellular space] + ATP [cytosol] + H2O [cytosol] → ADP [cytosol] + L-Asparagine [cytosol] + H+ [cytosol] + Phosphate [cytosol]
   Genes: NL_bin_34_GM001746

3. Glycine transport via ABC system
   ATP [cytosol] + Glycine [extracellular space] + H2O [cytosol] → ADP [cytosol] + Glycine [cytosol] + H+ [cytosol] + Phosphate [cytosol]
   Genes: NL_bin_34_GM001746

4. L-lysine transport via ABC system, EC 3.6.3.21
   ATP [cytosol] + H2O [cytosol] + L-Lysine [extracellular space] → ADP [cytosol] + H+ [cytosol] + L-Lysine [cytosol] + Phosphate [cytosol]
   Genes: NL_bin_34_GM001746

5. NAabc
   ATP [cytosol] + H2O [cytosol] + Sodium [extracellular space] → ADP [cytosol] + H+ [cytosol] + Sodium [cytosol] + Phosphate [cytosol]
   Genes: NL_bin_34_GM000162

6. PHEabc
   ATP [cytosol] + H2O [cytosol] + L-Phenylalanine [extracellular space] → ADP [cytosol] + H+ [cytosol] + L-Phenylalanine [cytosol] + Phosphate [cytosol]
   Genes: NL_bin_34_GM001746

7. L-serine transport via ABC system
   ATP [cytosol] + H2O [cytosol] + L-Serine [extracellular space] → ADP [cytosol] + H+ [cytosol] + Phosphate [cytosol] + L-Serine [cytosol]
   Genes: NL_bin_34_GM001746

8. L-threonine transport via ABC system
   ATP [cytosol] + H2O [cytosol] + L-Threonine [extracellular space] → ADP [cytosol] + H+ [cytosol] + Phosphate [cytosol] + L-Threonine [cytosol]
   Genes: NL_bin_34_GM001746

9. TRPabc
   ATP [cytosol] + H2O [cytosol] + L-Tryptophan [extracellular space] → ADP [cytosol] + H+ [cytosol] + Phosphate [cytosol] + L-Tryptophan [cytosol]
   Genes: NL_bin_34_GM001746

10. TYRabc
   ATP [cytosol] + H2O [cytosol] + L-Tyrosine [extracellular space] → ADP [cytosol] + H+ [cytosol] + Phosphate [cytosol] + L-Tyrosine [cytosol]
   Genes: NL_bin_34_GM001746

Genes: NL_bin_34_GM001746, NL_bin_34_GM000162